AGORA2 Acinetobacter baumannii Ab33333: Cholesterol metabolism
Organism: Acinetobacter baumannii Ab33333
3 reactions and 2 genes.

1. Dimethylallyltranstransferase (DMATT), EC 2.5.1.1
   Dimethylallyl diphosphate + Isopentenyl diphosphate → Geranyl diphosphate + Diphosphate  (cytosol)
   Genes: unknown genes and W9K_RS07600
   Rhea 22411; KEGG R01658; MetaNetX MNXR97512

2. Geranyltranstransferase (GRTT), EC 2.5.1.10
   Geranyl diphosphate + Isopentenyl diphosphate → Farnesyl diphosphate + Diphosphate  (cytosol)
   Genes: unknown genes and W9K_RS07600 and unknown gene
   Rhea 19364; KEGG R02003; MetaNetX MNXR99634

3. Farnesyltranstransferase (Trans, Trans, Cis-Geranylgeranyl Diphosphate-Generating) (FT), EC 2.5.1.-
   Farnesyl diphosphate + Isopentenyl diphosphate → Diphosphate + trans,trans,cis-Geranylgeranyl diphosphate  (cytosol)
   Genes: W9K_RS11610
   MetaNetX MNXR99666

Genes: W9K_RS07600, W9K_RS11610